Urea cycle in Bacillus cereus AH820
Subsystem of AGORA2 Bacillus cereus AH820, a genome-scale metabolic model of Bacillus cereus AH820, version 2.01. It holds 10 reactions and 22 genes.

1. N-acetylglutamate synthase, EC 2.3.1.1
   Acetyl-CoA + L-glutamate -> N-acetyl-L-glutamate(2-) + CoA + H+  (cytosol)
   Genes: 405535.8.4147_19_1.peg or 405535.8.4147_19_1.peg

2. Acetylornithine deacetylase, reversible, EC 3.5.1.14, 3.5.1.16
   N(2)-acetyl-L-ornithine + H2O <-> Acetate + Ornithine  (cytosol)
   Genes: 405535.8.329.peg or 405535.8.4145_8.peg

3. Glycine Amidinotransferase, Cytosolic, EC 2.1.4.1
   L-arginine + Glycine <-> guanidinoacetic acid + Ornithine  (cytosol)
   Genes: WP_000667661.1 or WP_000667676.1 or BCAH820_RS16965 or BCAH820_RS03675

4. ornithine carbamoyltransferase, EC 2.1.3.3
   Carbamoyl phosphate + Ornithine <-> L-citrulline + H+ + phosphate  (cytosol)
   Genes: 405535.8.380_21.peg or 405535.8.4144_21.peg

5. L Citrulline N5 carbamoyldihydrolase
   L-citrulline + H2O + 2 H+ -> CO2 + Ammonium + Ornithine  (cytosol)
   Genes: BCAH820_RS18815 or WP_000285214.1 or WP_000337578.1

6. Ornithine Decarboxylase, EC 4.1.1.17
   H+ + Ornithine -> CO2 + Putrescine  (cytosol)
   Genes: BCAH820_RS07605 or WP_000280661.1

7. Spermidine Synthase, EC 2.5.1.16
   S-Adenosylmethioninamine + Putrescine -> 5-Methylthioadenosine + H+ + Spermidine  (cytosol)
   Genes: WP_000424700.1 or WP_001123983.1 or BCAH820_RS26370 or BCAH820_RS27160

8. N-acetyl-g-glutamyl-phosphate reductase, EC 1.2.1.38
   2-acetamido-5-oxopentanoate + NADP+ + phosphate <-> N-acetyl-L-gamma-glutamyl phosphate(3-) + H+ + NADPH  (cytosol)
   Genes: 405535.8.4146_5.peg

9. Arginase, EC 3.5.3.1
   L-arginine + H2O -> Ornithine + Urea  (cytosol)
   Genes: WP_000054641.1 or BCAH820_RS00885 or WP_000711572.1

10. L-Glutamate 5-Semialdehyde Dehydratase (Spontaneous)
   L-Glutamate 5-semialdehyde -> 1-Pyrroline-5-carboxylate + H2O + H+  (cytosol)

Genes: 405535.8.4147_19_1.peg, 405535.8.329.peg, 405535.8.4145_8.peg, 405535.8.4146_5.peg, WP_000054641.1, BCAH820_RS00885, WP_000711572.1, BCAH820_RS18815, WP_000285214.1, WP_000337578.1, WP_000667661.1, WP_000667676.1, BCAH820_RS16965, BCAH820_RS03675, 405535.8.380_21.peg, 405535.8.4144_21.peg, BCAH820_RS07605, WP_000280661.1, WP_000424700.1, WP_001123983.1, BCAH820_RS26370, BCAH820_RS27160